A KEGG organism pathway
Organism: Pectobacterium carotovorum subsp. carotovorum PCC21 (Prokaryotes > Bacteria > Enterobacteria > Pectobacterium)
Derived from the reference map by orthology, which does not show that the pathway is active here.

## Reaction sequence 1
1. ADP => dADP. dADP + Thioredoxin disulfide + H2O <=> Thioredoxin + ADP (R02017, EC 1.17.4.1). Catalysed by ribonucleoside-diphosphate reductase alpha chain: PCC21_011340, PCC21_031690; ribonucleoside-diphosphate reductase beta chain: PCC21_011330, PCC21_031700.
2. dADP <=> dATP. ATP + dADP <=> ADP + dATP (R01137, EC 2.7.4.6). Catalysed by nucleoside-diphosphate kinase: PCC21_030550.
3. New starting compound: GDP => dGDP. dGDP + Thioredoxin disulfide + H2O <=> GDP + Thioredoxin (R02019, EC 1.17.4.1). Catalysed by ribonucleoside-diphosphate reductase alpha chain: PCC21_011340, PCC21_031690; ribonucleoside-diphosphate reductase beta chain: PCC21_011330, PCC21_031700.
4. dGDP <=> dGTP. ATP + dGDP <=> ADP + dGTP (R01857, EC 2.7.4.6). Catalysed by nucleoside-diphosphate kinase: PCC21_030550.
5. New starting compound: CDP => dCDP. dCDP + Thioredoxin disulfide + H2O <=> Thioredoxin + CDP (R02024, EC 1.17.4.1). Catalysed by ribonucleoside-diphosphate reductase alpha chain: PCC21_011340, PCC21_031690; ribonucleoside-diphosphate reductase beta chain: PCC21_011330, PCC21_031700.
6. dCDP <=> dCTP. ATP + dCDP <=> ADP + dCTP (R02326, EC 2.7.4.6). Catalysed by nucleoside-diphosphate kinase: PCC21_030550.
7. New starting compound: UDP <=> dUDP. dUDP + Thioredoxin disulfide + H2O <=> Thioredoxin + UDP (R02018, EC 1.17.4.1). Catalysed by ribonucleoside-diphosphate reductase alpha chain: PCC21_011340, PCC21_031690; ribonucleoside-diphosphate reductase beta chain: PCC21_011330, PCC21_031700.
8. dUDP <=> dUTP. ATP + dUDP <=> ADP + dUTP (R02331, EC 2.7.4.6). Catalysed by nucleoside-diphosphate kinase: PCC21_030550.

## Reaction sequence 2
1. UDP <=> dUDP. Reaction R02018 (PCC21_011340, PCC21_031690, PCC21_011330, PCC21_031700), as in step 7 of reaction sequence 1.
2. dUDP <=> dUTP. Reaction R02331 (PCC21_030550), as in step 8 of reaction sequence 1.
3. dUTP => dUMP. dUTP + H2O <=> dUMP + Diphosphate (R02100, EC 3.6.1.23). Catalysed by dUTP diphosphatase: PCC21_001400.
4. dUMP => dTMP. dUMP + 5,10-Methylenetetrahydrofolate <=> Dihydrofolate + dTMP (R02101, EC 2.1.1.45). Catalysed by thymidylate synthase: PCC21_009300.
5. dTMP => dTDP. ATP + dTMP <=> ADP + dTDP (R02094, EC 2.7.4.9). Catalysed by dTMP kinase: PCC21_026070.
6. dTDP <=> dTTP. ATP + dTDP <=> ADP + dTTP (R02093, EC 2.7.4.6). Catalysed by nucleoside-diphosphate kinase: PCC21_030550.

## Reaction sequence 3
1. IMP => Xanthosine 5'-phosphate. IMP + NAD+ + H2O <=> Xanthosine 5'-phosphate + NADH + H+ (R01130, EC 1.1.1.205). Catalysed by IMP dehydrogenase: PCC21_030400.
2. Xanthosine 5'-phosphate => GMP. ATP + Xanthosine 5'-phosphate + Ammonia <=> AMP + Diphosphate + GMP (R01230, EC 6.3.5.2). Catalysed by GMP synthase (glutamine-hydrolysing): PCC21_027720, PCC21_028130, PCC21_030390. Alternatively: ATP + Xanthosine 5'-phosphate + L-Glutamine + H2O <=> AMP + Diphosphate + GMP + L-Glutamate (R01231, EC 6.3.5.2). Catalysed by GMP synthase (glutamine-hydrolysing): PCC21_027720, PCC21_028130, PCC21_030390.
3. GMP <=> GDP. ATP + GMP <=> ADP + GDP (R00332, EC 2.7.4.8). Catalysed by guanylate kinase: PCC21_000270.
4. GDP <=> GTP. ATP + GDP <=> ADP + GTP (R00330, EC 2.7.4.6). Catalysed by nucleoside-diphosphate kinase: PCC21_030550.

## Reaction sequence 4
1. UMP <=> UDP. ATP + UMP <=> ADP + UDP (R00158, EC 2.7.4.22). Catalysed by uridylate kinase: PCC21_009760.
2. UDP <=> UTP. ATP + UDP <=> ADP + UTP (R00156, EC 2.7.4.6). Catalysed by nucleoside-diphosphate kinase: PCC21_030550.
3. UTP => CTP. ATP + UTP + Ammonia <=> ADP + Orthophosphate + CTP (R00571, EC 6.3.4.2). Catalysed by CTP synthase: PCC21_033910. Alternatively: ATP + UTP + L-Glutamine + H2O <=> ADP + Orthophosphate + CTP + L-Glutamate (R00573, EC 6.3.4.2). Catalysed by CTP synthase: PCC21_033910.
4. CTP <=> CDP. ATP + CDP <=> ADP + CTP (R00570, EC 2.7.4.6). Catalysed by nucleoside-diphosphate kinase: PCC21_030550.

## Reaction sequence 5
1. IMP => N6-(1,2-Dicarboxyethyl)-AMP. GTP + IMP + L-Aspartate <=> GDP + Orthophosphate + N6-(1,2-Dicarboxyethyl)-AMP (R01135, EC 6.3.4.4). Catalysed by adenylosuccinate synthase: PCC21_037030.
2. N6-(1,2-Dicarboxyethyl)-AMP => AMP. N6-(1,2-Dicarboxyethyl)-AMP <=> Fumarate + AMP (R01083, EC 4.3.2.2). Catalysed by adenylosuccinate lyase: PCC21_019280, PCC21_039760.
3. AMP <=> ADP. ATP + AMP <=> 2 ADP (R00127, EC 2.7.4.3). Catalysed by adenylate kinase: PCC21_011130.
4. ADP <=> ATP. ATP + NDP <=> ADP + Nucleoside triphosphate (R00331, EC 2.7.4.6). Catalysed by nucleoside-diphosphate kinase: PCC21_030550.

## Reaction sequence 6 (genes listed for only part of it)
1. AMP => IMP. Reaction R00181. No gene is listed for this step.
2. IMP => Inosine. IMP + H2O <=> Inosine + Orthophosphate (R01126, EC 3.1.3.5, 3.1.3.-). Catalysed by 5'-nucleotidase / UDP-sugar diphosphatase: PCC21_011160; GMP/IMP 5'-nucleotidase: PCC21_038850.
3. From the substrate of step 1: AMP => Adenosine. AMP + H2O <=> Adenosine + Orthophosphate (R00183, EC 3.1.3.5). Catalysed by 5'-nucleotidase / UDP-sugar diphosphatase: PCC21_011160.
4. Adenosine => Inosine. Adenosine + H2O <=> Inosine + Ammonia (R01560, EC 3.5.4.4). Catalysed by adenosine deaminase: PCC21_020930; purine-nucleoside/S-methyl-5'-thioadenosine phosphorylase / adenosine deaminase: PCC21_031780.
5. Inosine <=> Hypoxanthine. Inosine + Orthophosphate <=> Hypoxanthine + alpha-D-Ribose 1-phosphate (R01863, EC 2.4.2.1). Catalysed by purine-nucleoside phosphorylase: PCC21_006290; purine-nucleoside/S-methyl-5'-thioadenosine phosphorylase / adenosine deaminase: PCC21_031780; purine/pyrimidine-nucleoside phosphorylase: PCC21_010320.
6. Hypoxanthine => Xanthine. Reaction R01768 or R01769. No gene is listed for this step.
7. Xanthine => Urate. Reaction R02103 or R02107. No gene is listed for this step.

## Reaction sequence 7 (genes listed for only part of it)
1. GMP => Guanosine. GMP + H2O <=> Guanosine + Orthophosphate (R01227, EC 3.1.3.5, 3.1.3.-). Catalysed by 5'-nucleotidase / UDP-sugar diphosphatase: PCC21_011160; GMP/IMP 5'-nucleotidase: PCC21_038850.
2. Guanosine <=> Guanine. Guanosine + Orthophosphate <=> Guanine + alpha-D-Ribose 1-phosphate (R02147, EC 2.4.2.1). Catalysed by purine-nucleoside phosphorylase: PCC21_006290; purine-nucleoside/S-methyl-5'-thioadenosine phosphorylase / adenosine deaminase: PCC21_031780; purine/pyrimidine-nucleoside phosphorylase: PCC21_010320.
3. Guanine => Xanthine. Reaction R01676. No gene is listed for this step.
4. Xanthine => Urate. Reaction R02103 or R02107. No gene is listed for this step.

## Further reactions
- AMP => Adenine. AMP + H2O <=> Adenine + D-Ribose 5-phosphate (R00182, EC 3.2.2.4). Catalysed by AMP nucleosidase: PCC21_014400; pyrimidine/purine-5'-nucleotide nucleosidase: PCC21_009610.
- Adenine <=> AMP. AMP + Diphosphate <=> Adenine + 5-Phospho-alpha-D-ribose 1-diphosphate (R00190, EC 2.4.2.7). Catalysed by adenine phosphoribosyltransferase: PCC21_011080.
- Hypoxanthine => IMP. IMP + Diphosphate <=> Hypoxanthine + 5-Phospho-alpha-D-ribose 1-diphosphate (R01132, EC 2.4.2.8). Catalysed by hypoxanthine phosphoribosyltransferase: PCC21_031590.
- GMP => IMP. IMP + Ammonia + NADP+ <=> GMP + NADPH + H+ (R01134, EC 1.7.1.7). Catalysed by GMP reductase: PCC21_035720.
- dGTP => Deoxyguanosine. dGTP + H2O <=> Deoxyguanosine + Triphosphate (R01856, EC 3.1.5.1). Catalysed by dGTPase: PCC21_031330.
- dGMP => Deoxyguanosine. dGMP + H2O <=> Deoxyguanosine + Orthophosphate (R01968, EC 3.1.3.5, 3.1.3.89). Catalysed by 5'-deoxynucleotidase: PCC21_028430; 5'-nucleotidase / UDP-sugar diphosphatase: PCC21_011160.
- Deoxyguanosine <=> Guanine. Deoxyguanosine + Orthophosphate <=> Guanine + 2-Deoxy-D-ribose 1-phosphate (R01969, EC 2.4.2.1). Catalysed by purine-nucleoside phosphorylase: PCC21_006290.
- Guanine => GMP. GMP + Diphosphate <=> Guanine + 5-Phospho-alpha-D-ribose 1-diphosphate (R01229, EC 2.4.2.22, 2.4.2.8). Catalysed by hypoxanthine phosphoribosyltransferase: PCC21_031590; xanthine phosphoribosyltransferase: PCC21_032840.
- dGMP <=> dGDP. ATP + dGMP <=> ADP + dGDP (R02090, EC 2.7.4.8). Catalysed by guanylate kinase: PCC21_000270.
- CMP => Cytosine. CMP + H2O <=> Cytosine + D-Ribose 5-phosphate (R00510, EC 3.2.2.10). Catalysed by pyrimidine/purine-5'-nucleotide nucleosidase: PCC21_009610.
- Uracil => UMP. UMP + Diphosphate <=> Uracil + 5-Phospho-alpha-D-ribose 1-diphosphate (R00966, EC 2.4.2.9). Catalysed by uracil phosphoribosyltransferase: PCC21_011610.
- UMP => Uridine. UMP + H2O <=> Uridine + Orthophosphate (R00963, EC 3.1.3.5). Catalysed by 5'-nucleotidase / UDP-sugar diphosphatase: PCC21_011160.
- Uridine => UMP. ATP + Uridine <=> ADP + UMP (R00964, EC 2.7.1.48). Catalysed by uridine kinase: PCC21_013210.
- UMP => Uracil. UMP + H2O <=> Uracil + D-Ribose 5-phosphate (R12955, EC 3.2.2.10). Catalysed by pyrimidine/purine-5'-nucleotide nucleosidase: PCC21_009610.
- Uridine => UMP. GTP + Uridine <=> GDP + UMP (R00968, EC 2.7.1.48). Catalysed by uridine kinase: PCC21_013210.
- Uridine <=> Uracil. Uridine + Orthophosphate <=> Uracil + alpha-D-Ribose 1-phosphate (R01876, EC 2.4.2.2, 2.4.2.3). Catalysed by uridine phosphorylase: PCC21_001710; purine/pyrimidine-nucleoside phosphorylase: PCC21_010320.
- CMP => Cytidine. CMP + H2O <=> Cytidine + Orthophosphate (R00511, EC 3.1.3.5). Catalysed by 5'-nucleotidase / UDP-sugar diphosphatase: PCC21_011160.
- Cytidine => CMP. ATP + Cytidine <=> ADP + CMP (R00513, EC 2.7.1.48). Catalysed by uridine kinase: PCC21_013210.
- CMP <=> CDP. ATP + CMP <=> ADP + CDP (R00512, EC 2.7.4.25). Catalysed by CMP/dCMP kinase: PCC21_017410.
- Cytidine => CMP. GTP + Cytidine <=> GDP + CMP (R00517, EC 2.7.1.48). Catalysed by uridine kinase: PCC21_013210.
- Cytidine => Uridine. Cytidine + H2O <=> Uridine + Ammonia (R01878, EC 3.5.4.5). Catalysed by cytidine deaminase: PCC21_015220.
- Cytidine <=> Cytosine. Cytidine + Orthophosphate <=> Cytosine + alpha-D-Ribose 1-phosphate (R02296, EC 2.4.2.2). Catalysed by purine/pyrimidine-nucleoside phosphorylase: PCC21_010320.
- dUMP => dUDP. ATP + dUMP <=> ADP + dUDP (R02098, EC 2.7.4.9). Catalysed by dTMP kinase: PCC21_026070.
- dUMP => Deoxyuridine. dUMP + H2O <=> Deoxyuridine + Orthophosphate (R02102, EC 3.1.3.5, 3.1.3.89). Catalysed by 5'-deoxynucleotidase: PCC21_028430; 5'-nucleotidase / UDP-sugar diphosphatase: PCC21_011160.
- Deoxyuridine => dUMP. ATP + Deoxyuridine <=> ADP + dUMP (R02099, EC 2.7.1.21). Catalysed by thymidine kinase: PCC21_020420.
- dCMP => Deoxycytidine. dCMP + H2O <=> Deoxycytidine + Orthophosphate (R01664, EC 3.1.3.5, 3.1.3.89). Catalysed by 5'-deoxynucleotidase: PCC21_028430; 5'-nucleotidase / UDP-sugar diphosphatase: PCC21_011160.
- dCMP <=> dCDP. ATP + dCMP <=> ADP + dCDP (R01665, EC 2.7.4.25). Catalysed by CMP/dCMP kinase: PCC21_017410.
- Deoxycytidine => Deoxyuridine. Deoxycytidine + H2O <=> Deoxyuridine + Ammonia (R02485, EC 3.5.4.5). Catalysed by cytidine deaminase: PCC21_015220.
- dCTP => dUTP. dCTP + H2O <=> dUTP + Ammonia (R02325, EC 3.5.4.13). Catalysed by dCTP deaminase: PCC21_013220.
- dTMP => Thymidine. dTMP + H2O <=> Thymidine + Orthophosphate (R01569, EC 3.1.3.5, 3.1.3.89). Catalysed by 5'-deoxynucleotidase: PCC21_028430; 5'-nucleotidase / UDP-sugar diphosphatase: PCC21_011160.
- Thymidine => dTMP. ATP + Thymidine <=> ADP + dTMP (R01567, EC 2.7.1.21). Catalysed by thymidine kinase: PCC21_020420.
- dTMP => Thymine. dTMP + H2O <=> Thymine + 2-Deoxy-D-ribose 1-phosphate (R12956, EC 3.2.2.10). Catalysed by pyrimidine/purine-5'-nucleotide nucleosidase: PCC21_009610.
- Thymidine <=> Thymine. Thymidine + Orthophosphate <=> Thymine + 2-Deoxy-D-ribose 1-phosphate (R01570, EC 2.4.2.2, 2.4.2.4). Catalysed by thymidine phosphorylase: PCC21_006270; purine/pyrimidine-nucleoside phosphorylase: PCC21_010320.
- dTTP => dTMP. dTTP + H2O <=> dTMP + Diphosphate (R11323, EC 3.6.1.9, 3.6.1.-). Catalysed by nucleoside triphosphate diphosphatase: PCC21_033920; nucleoside triphosphate pyrophosphatase: PCC21_002650.
- Adenosine <=> Adenine. Adenosine + Orthophosphate <=> Adenine + alpha-D-Ribose 1-phosphate (R01561, EC 2.4.2.1). Catalysed by purine-nucleoside phosphorylase: PCC21_006290; purine-nucleoside/S-methyl-5'-thioadenosine phosphorylase / adenosine deaminase: PCC21_031780; purine/pyrimidine-nucleoside phosphorylase: PCC21_010320.
- Xanthine => Xanthosine 5'-phosphate. Xanthosine 5'-phosphate + Diphosphate <=> Xanthine + 5-Phospho-alpha-D-ribose 1-diphosphate (R02142, EC 2.4.2.22, 2.4.2.8). Catalysed by hypoxanthine phosphoribosyltransferase: PCC21_031590; xanthine phosphoribosyltransferase: PCC21_032840.
- Xanthosine 5'-phosphate => Xanthosine. Xanthosine 5'-phosphate + H2O <=> Xanthosine + Orthophosphate (R02719, EC 3.1.3.5). Catalysed by 5'-nucleotidase / UDP-sugar diphosphatase: PCC21_011160.
- Xanthosine <=> Xanthine. Xanthosine + Orthophosphate <=> Xanthine + alpha-D-Ribose 1-phosphate (R02297, EC 2.4.2.1). Catalysed by purine-nucleoside phosphorylase: PCC21_006290; purine/pyrimidine-nucleoside phosphorylase: PCC21_010320.
- ATP => AMP. ATP + H2O <=> AMP + Diphosphate (R00087, EC 3.6.1.9). Catalysed by nucleoside triphosphate diphosphatase: PCC21_033920.
- ATP => dATP. ATP + Formate <=> dATP + CO2 + H2O (R11634, EC 1.1.98.6). Catalysed by ribonucleoside-triphosphate reductase (formate): PCC21_003870.
- GTP => GMP. GTP + H2O <=> GMP + Diphosphate (R00426, EC 3.6.1.9). Catalysed by nucleoside triphosphate diphosphatase: PCC21_033920.
- GTP => dGTP. GTP + Formate <=> dGTP + CO2 + H2O (R11633, EC 1.1.98.6). Catalysed by ribonucleoside-triphosphate reductase (formate): PCC21_003870.
- UTP => UMP. UTP + H2O <=> UMP + Diphosphate (R00662, EC 3.6.1.9, 3.6.1.-). Catalysed by nucleoside triphosphate diphosphatase: PCC21_033920; nucleoside triphosphate pyrophosphatase: PCC21_002650; UTP pyrophosphatase: PCC21_034950.
- UTP => dUTP. UTP + Formate <=> dUTP + CO2 + H2O (R11635, EC 1.1.98.6). Catalysed by ribonucleoside-triphosphate reductase (formate): PCC21_003870.
- CTP => CMP. CTP + H2O <=> CMP + Diphosphate (R00515, EC 3.6.1.9, 3.6.1.-). Catalysed by nucleoside triphosphate diphosphatase: PCC21_033920; nucleoside triphosphate pyrophosphatase: PCC21_002650.
- CTP => dCTP. CTP + Formate <=> dCTP + CO2 + H2O (R11636, EC 1.1.98.6). Catalysed by ribonucleoside-triphosphate reductase (formate): PCC21_003870.
- XTP => Xanthosine 5'-phosphate. XTP + H2O <=> Xanthosine 5'-phosphate + Diphosphate (R02720, EC 3.6.1.66). Catalysed by XTP/dITP diphosphohydrolase: PCC21_034580.
- dIDP <=> dITP. ATP + dIDP <=> ADP + dITP (R03530, EC 2.7.4.6). Catalysed by nucleoside-diphosphate kinase: PCC21_030550.
- dITP => 2'-Deoxyinosine 5'-phosphate. dITP + H2O <=> 2'-Deoxyinosine 5'-phosphate + Diphosphate (R03531, EC 3.6.1.66). Catalysed by XTP/dITP diphosphohydrolase: PCC21_034580.
- 2'-Deoxyinosine 5'-phosphate => Deoxyinosine. 2'-Deoxyinosine 5'-phosphate + H2O <=> Deoxyinosine + Orthophosphate (R12958, EC 3.1.3.5, 3.1.3.89). Catalysed by 5'-deoxynucleotidase: PCC21_028430; 5'-nucleotidase / UDP-sugar diphosphatase: PCC21_011160.
- Deoxyinosine <=> Hypoxanthine. Deoxyinosine + Orthophosphate <=> Hypoxanthine + 2-Deoxy-D-ribose 1-phosphate (R02748, EC 2.4.2.1). Catalysed by purine-nucleoside phosphorylase: PCC21_006290.
- XTP => XDP. XTP + H2O <=> XDP + Orthophosphate (R12589, EC 3.6.1.73). Catalysed by inosine/xanthosine triphosphatase: PCC21_036710.
- ITP => IDP. ITP + H2O <=> IDP + Orthophosphate (R00719, EC 3.6.1.73). Catalysed by inosine/xanthosine triphosphatase: PCC21_036710.
- IDP <=> ITP. ATP + IDP <=> ADP + ITP (R00722, EC 2.7.4.6). Catalysed by nucleoside-diphosphate kinase: PCC21_030550.
- dAMP <=> dADP. ATP + dAMP <=> ADP + dADP (R01547, EC 2.7.4.3). Catalysed by adenylate kinase: PCC21_011130.
- dAMP => Deoxyadenosine. dAMP + H2O <=> Deoxyadenosine + Orthophosphate (R02088, EC 3.1.3.5, 3.1.3.89). Catalysed by 5'-deoxynucleotidase: PCC21_028430; 5'-nucleotidase / UDP-sugar diphosphatase: PCC21_011160.
- Deoxyadenosine => Deoxyinosine. Deoxyadenosine + H2O <=> Deoxyinosine + Ammonia (R02556, EC 3.5.4.4). Catalysed by adenosine deaminase: PCC21_020930.
- Deoxyadenosine <=> Adenine. Deoxyadenosine + Orthophosphate <=> Adenine + 2-Deoxy-D-ribose 1-phosphate (R02557, EC 2.4.2.1). Catalysed by purine-nucleoside phosphorylase: PCC21_006290.

This pathway is Nucleotide metabolism - Pectobacterium carotovorum subsp. carotovorum PCC21.
KEGG pathway pcc01232
Class: Pathway map

## Modules complete in this genome
- Adenine ribonucleotide biosynthesis, IMP => ADP,ATP (M00049)
- Guanine ribonucleotide biosynthesis, IMP => GDP,GTP (M00050)
- Pyrimidine ribonucleotide biosynthesis, UMP => UDP/UTP,CDP/CTP (M00052)
- Deoxyribonucleotide biosynthesis, ADP/GDP/CDP/UDP => dATP/dGTP/dCTP/dUTP (M00053)
- Pyrimidine deoxyribonucleotide biosynthesis, UDP => dTTP (M00938)
